UDP-N-acetyl-D-glucosamine biosynthesis II in an organism or community that the file does not name
Subsystem of Leptolyngbya_sp.O-77 (paromita98/RECONSTRUCTION-OF-GENOME-SCALE-METABOLIC-MODEL), a genome-scale metabolic model of an organism or community that the file does not name. It holds 12 reactions and 5 genes.

reaction | equation | compartment | EC | gene rule | PMID
ATP:D-glucose 6-phosphotransferase | D-Glucose + ATP -> H+ + ADP + D-glucose-6-phosphate | cytosol | 2.7.1.1, 2.7.1.2 | NZ_AP017367_1_584197_585234 | -
D-glucose-6-phosphate aldose-ketose-isomerase | D-glucose-6-phosphate <-> D-fructose-6-phosphate | cytosol | 5.3.1.9 | NZ_AP017367_1_1253270_1251738 | -
L-glutamine:D-fructose-6-phosphate isomerase (deaminating) | L-Glutamine + D-fructose-6-phosphate <-> L-Glutamate + D-Glucosamine phosphate | cytosol | 2.6.1.16, 5.3.1.19 | NZ_AP017367_1_1489362_1491260 | -
L-glutamine:D-fructose-6-phosphate isomerase (deaminating) | L-Glutamine + 6-O-phosphonato-beta-D-fructofuranose <-> L-Glutamate + D-Glucosamine phosphate | cytosol | 2.6.1.16, 5.3.1.19 | NZ_AP017367_1_1489362_1491260 | -
Acetyl-CoA:D-glucosamine-6-phosphate N-acetyltransferase | Acetyl-CoA + D-Glucosamine phosphate -> H+ + CoA + N-Acetyl-D-glucosamine 6-phosphate | cytosol | 2.3.1.4 | - | -
N-Acetyl-D-glucosamine 1-phosphate 1,6-phosphomutase | N-Acetyl-D-glucosamine 6-phosphate <-> N-Acetyl-D-glucosamine1-phosphate | cytosol | 5.4.2.3, 2.7.5.2 | NZ_AP017367_1_300004_301347 | -
UTP:N-acetyl-alpha-D-glucosamine-1-phosphate uridylyltransferase | UTP + N-Acetyl-D-glucosamine1-phosphate <-> PPi + UDP-N-acetylglucosamine | cytosol | 2.7.7.23 | NZ_AP017367_1_1589609_1590928 | -
beta-D-Glucose 6-phosphate ketol-isomerase | beta-D-Glucose 6-phosphate <-> D-fructose-6-phosphate | cytosol | 5.3.1.9 | NZ_AP017367_1_1253270_1251738 | -
alpha-D-Glucose 6-phosphate ketol-isomerase | D-glucose-6-phosphate <-> beta-D-Glucose 6-phosphate | cytosol | 5.3.1.9 | NZ_AP017367_1_1253270_1251738 | -
ATP:beta-D-glucose 6-phosphotransferase | beta-D-Glucose + ATP -> H+ + ADP + beta-D-Glucose 6-phosphate | cytosol | 2.7.1.1, 2.7.1.2 | NZ_AP017367_1_584197_585234 | -
ATP:alpha-D-glucose 6-phosphotransferase | ATP + ALPHA-D-GLUCOSE -> H+ + ADP + 6-O-phosphonato-alpha-D-glucopyranose | cytosol | 2.7.1.1, 2.7.1.2 | NZ_AP017367_1_584197_585234 | -
alpha-D-Glucose 6-phosphate ketol-isomerase | 6-O-phosphonato-alpha-D-glucopyranose <-> 6-O-phosphonato-beta-D-fructofuranose | cytosol | 5.3.1.9 | NZ_AP017367_1_1253270_1251738 | -